A KEGG organism pathway
Organism: Pseudomonas sp. UW4 (Prokaryotes > Bacteria > other Gammaproteobacteria > Pseudomonas)
Derived from the reference map by orthology, which does not show that the pathway is active here.

Reaction sequence 1
(1) UDP-glucose => UDP-glucuronate. UDP-glucose + H2O + 2 NAD+ <=> UDP-glucuronate + 2 NADH + 2 H+ (R00286, EC 1.1.1.22). Catalysed by UDPglucose 6-dehydrogenase: ugd (PputUW4_01987), udg (PputUW4_02777).
(2) UDP-glucuronate <=> UDP-D-galacturonate (R01385, EC 5.1.3.6). Catalysed by UDP-glucuronate 4-epimerase: PputUW4_01986, PputUW4_03050.

Further reactions
L-Gulonate <=> L-Gulono-1,4-lactone. L-Gulono-1,4-lactone + H2O <=> L-Gulonate (R02933, EC 3.1.1.17). Catalysed by gluconolactonase: PputUW4_03011.
L-Galactose => L-Galactono-1,4-lactone. L-Galactose + NAD+ <=> L-Galactono-1,4-lactone + NADH + H+ (R07675, EC 1.1.1.122). Catalysed by D-threo-aldose 1-dehydrogenase: PputUW4_01931.
D-Glucuronolactone <=> D-Glucarate. D-Glucuronolactone + NAD+ + 2 H2O <=> D-Glucarate + NADH + H+ (R02957, EC 1.2.1.3). Catalysed by aldehyde dehydrogenase (NAD+): PputUW4_02736, PputUW4_02747.
D-Glucarate <=> 5-Dehydro-4-deoxy-D-glucarate. D-Glucarate <=> 5-Dehydro-4-deoxy-D-glucarate + H2O (R02752, EC 4.2.1.40). Catalysed by glucarate dehydratase: gudD (PputUW4_01637).
5-Dehydro-4-deoxy-D-glucarate <=> 2,5-Dioxopentanoate. 5-Dehydro-4-deoxy-D-glucarate <=> 2,5-Dioxopentanoate + H2O + CO2 (R02279, EC 4.2.1.41). Catalysed by 5-dehydro-4-deoxyglucarate dehydratase: kdgD (PputUW4_00752).
2,5-Dioxopentanoate <=> 2-Oxoglutarate. 2,5-Dioxopentanoate + NADP+ + H2O <=> 2-Oxoglutarate + NADPH + H+ (R00264, EC 1.2.1.26, 1.2.1.3). Catalysed by aldehyde dehydrogenase (NAD+): PputUW4_02736, PputUW4_02747; 2,5-dioxopentanoate dehydrogenase: PputUW4_02858, PputUW4_03991, aldH (PputUW4_03183), PputUW4_03029.
D-Glucarate <=> 2-Dehydro-3-deoxy-D-glucarate. D-Glucarate <=> 2-Dehydro-3-deoxy-D-glucarate + H2O (R08056, EC 4.2.1.40). Catalysed by glucarate dehydratase: gudD.
L-Lyxonate => 2-Dehydro-3-deoxy-L-arabinonate. L-Lyxonate <=> 2-Dehydro-3-deoxy-L-arabinonate + H2O (R12761, EC 4.2.1.176). Catalysed by L-lyxonate dehydratase: PputUW4_03993.
D-Galacturonate => D-Galactaro-1,5-lactone. D-Galacturonate + NAD+ <=> D-Galactaro-1,5-lactone + NADH + H+ (R10841, EC 1.1.1.203). Catalysed by uronate dehydrogenase: PputUW4_02933.
L-Arabinonate <=> 2-Dehydro-3-deoxy-L-arabinonate. L-Arabinonate <=> 2-Dehydro-3-deoxy-L-arabinonate + H2O (R02522, EC 4.2.1.25). Catalysed by L-arabonate dehydrase: ilvD2 (PputUW4_02861).
D-Galactarate <=> 5-Dehydro-4-deoxy-D-glucarate. D-Galactarate <=> 5-Dehydro-4-deoxy-D-glucarate + H2O (R05608, EC 4.2.1.42). Catalysed by galactarate dehydratase: garD (PputUW4_00755).

The pathway described above: Ascorbate and aldarate metabolism - Pseudomonas sp. UW4
KEGG pathway ppuu00053
Class: Metabolism > Carbohydrate metabolism

Modules complete in this genome
UDP-GlcA/GalA biosynthesis, UDP-Glc => UDP-GlcA => UDP-GalA (M00999)
